Organism: Acinetobacter lwoffii WJ10621
Category: Metabolite Pathway / Metabolic
Propagated by homology from SMP0246328

Description:
Benzoate, an environmental pollutant, is utilized by bacteria such as Aromatoleum aromaticum to yield energy and carbon. While the precise transport mechanisms remain under research, it is proposed that benzoate is transported across the cell membrane passively or actively via transport proteins such as permeases and porins. Benzoate is then converted to benzoyl-CoA by benzoate-CoA ligase. Benzoyl-CoA then undergoes further degradation, catalyzed by enzymes like benzoyl-CoA reductase, leading to the formation of intermediate cyclohexane compounds which are ultimately converted into central metabolites that can enter the citrate cycle for further energy generation

Pathway: Benzoate degradation I (SMP0515768)